Pathway: Methane metabolism - Chlamydia trachomatis L2b/Ams5
KEGG pathway ctlz00680
Organism: Chlamydia trachomatis L2b/Ams5 (Prokaryotes > Bacteria > Chlamydiota > Chlamydia)
Genes are placed on KEGG's reference pathway by orthology. The organism may not use every step.
Class: Metabolism > Energy metabolism

Reactions:
* Glycine => L-Serine. 5,10-Methylenetetrahydrofolate + Glycine + H2O <=> Tetrahydrofolate + L-Serine (R00945, EC 2.1.2.1). Catalysed by glycine hydroxymethyltransferase: L2BAMS5_00451.
* 2-Phospho-D-glycerate <=> Phosphoenolpyruvate. 2-Phospho-D-glycerate <=> Phosphoenolpyruvate + H2O (R00658, EC 4.2.1.11). Catalysed by enolase 1/2/3: L2BAMS5_00615.
* Oxaloacetate => (S)-Malate. (S)-Malate + NAD+ <=> Oxaloacetate + NADH + H+ (R00342, EC 1.1.1.37). Catalysed by malate dehydrogenase: L2BAMS5_00390.
* (2R)-3-Sulfolactate => 3-Sulfopyruvate. (2R)-3-Sulfolactate + NAD+ <=> 3-Sulfopyruvate + NADH + H+ (R07136, EC 1.1.1.37). Catalysed by malate dehydrogenase: L2BAMS5_00390.
* Glycerone phosphate <=> D-Fructose 1,6-bisphosphate. D-Fructose 1,6-bisphosphate <=> Glycerone phosphate + D-Glyceraldehyde 3-phosphate (R01068, EC 4.1.2.13). Catalysed by fructose-bisphosphate aldolase, class I: L2BAMS5_00219.
* D-Fructose 6-phosphate => D-Fructose 1,6-bisphosphate. ATP + D-Fructose 6-phosphate <=> ADP + D-Fructose 1,6-bisphosphate (R00756, EC 2.7.1.11). Catalysed by 6-phosphofructokinase 1: L2BAMS5_00207.
* L-Serine => 5,10-Methylenetetrahydromethanopterin. L-Serine + 5,6,7,8-Tetrahydromethanopterin <=> 5,10-Methylenetetrahydromethanopterin + Glycine + H2O (R09099, EC 2.1.2.1). Catalysed by glycine hydroxymethyltransferase: L2BAMS5_00451.
* 2-Phospho-D-glycerate <=> 3-Phospho-D-glycerate (R01518, EC 5.4.2.11). Catalysed by 2,3-bisphosphoglycerate-dependent phosphoglycerate mutase: L2BAMS5_00763.
